Cardiolipin Biosynthesis CL(10:0/i-13:0/i-17:0/22:0) (SMP0180963)

Organism: Homo sapiens
Category: Metabolic

Description
Cardiolipin (CL) is an important component of the inner mitochondrial membrane where it constitutes about 20% of the total lipid composition. It is essential for the optimal function of numerous enzymes that are involved in mitochondrial energy metabolism (Wikipedia). Cardiolipin biosynthesis occurs mainly in the mitochondria, but there also exists an alternative synthesis route for CDP-diacylglycerol that takes place in the endoplasmic reticulum. This second route may supplement this pathway. All membrane-localized enzymes are coloured dark green in the image. First, dihydroxyacetone phosphate (or glycerone phosphate) from glycolysis is used by the cytosolic enzyme glycerol-3-phosphate dehydrogenase [NAD(+)] to synthesize sn-glycerol 3-phosphate. Second, the mitochondrial outer membrane enzyme glycerol-3-phosphate acyltransferase esterifies an acyl-group to the sn-1 position of sn-glycerol 3-phosphate to form 1-acyl-sn-glycerol 3-phosphate (lysophosphatidic acid or LPA). Third, the enzyme 1-acyl-sn-glycerol-3-phosphate acyltransferase converts LPA into phosphatidic acid (PA or 1,2-diacyl-sn-glycerol 3-phosphate) by esterifying an acyl-group to the sn-2 position of the glycerol backbone. PA is then transferred to the inner mitochondrial membrane to continue cardiolipin synthesis. Fourth, magnesium-dependent phosphatidate cytidylyltransferase catalyzes the conversion of PA into CDP-diacylglycerol. Fifth, CDP-diacylglycerol--glycerol-3-phosphate 3-phosphatidyltransferase synthesizes phosphatidylglycerophosphate (PGP). Sixth, phosphatidylglycerophosphatase and protein-tyrosine phosphatase dephosphorylates PGP to form phosphatidylglycerol (PG). Last, cardiolipin synthase catalyzes the synthesis of cardiolipin by transferring a phosphatidyl group from a second CDP-diacylglycerol to PG. It requires a divalent metal cation cofactor.

References
PMID 16678169, PMID 21173190, PMID 22409430, PMID 16460752, PMID 24549054, PMID 7772607, PMID 14702039, PMID 17974005